Fatty acid degradation - Methanonatronarchaeum sp. AMET6-2
KEGG pathway meam00071
Organism: Methanonatronarchaeum sp. AMET6-2 (Prokaryotes > Archaea > Methanobacteriota > Methanonatronarchaeum)
Derived from the reference map by orthology, which does not show that the pathway is active here.
Class: Metabolism > Lipid metabolism

[Reactions]
3-Oxohexanoyl-CoA <=> Butanoyl-CoA + Acetyl-CoA. Acetyl-CoA + Butanoyl-CoA <=> CoA + 3-Oxohexanoyl-CoA (R01177, EC 2.3.1.9). Catalysed by acetyl-CoA C-acetyltransferase: MU439_00395, MU439_05365.
Acetoacetyl-CoA <=> Acetyl-CoA. 2 Acetyl-CoA <=> CoA + Acetoacetyl-CoA (R00238, EC 2.3.1.9). Catalysed by acetyl-CoA C-acetyltransferase: MU439_00395, MU439_05365.
